Purine metabolism in Isoalcanivorax pacificus W11-5
Subsystem of KBase model GCF_000299335.2, a genome-scale metabolic model of Isoalcanivorax pacificus W11-5. It holds 43 reactions and 31 genes.
The model file names no subsystems; reactions are grouped by the subsystem or pathway that their identifiers have in BiGG, VMH, KEGG or MetaCyc, so a group may be only a fragment of its pathway.

reaction | equation | compartment | EC | gene rule | PMID
rxn00836_c0: IMP:diphosphate phospho-D-ribosyltransferase | PRPP + HYXN => PPi + H+ + IMP | cytosol | 2.4.2.8 | S7S_RS10210 | -
rxn00838_c0: IMP:L-aspartate ligase (GDP-forming) | GTP + L-Aspartate + IMP => Phosphate + GDP + 2 H+ + Adenylosuccinate | cytosol | 6.3.4.4 | S7S_RS15805 | -
rxn00800_c0: N6-(1,2-dicarboxyethyl)AMP AMP-lyase (fumarate-forming) | Adenylosuccinate <=> AMP + Fumarate | cytosol | 4.3.2.2 | S7S_RS08925 and S7S_RS16460 | -
rxn03136_c0: 1-(5'-Phosphoribosyl)-5-amino-4-(N-succinocarboxamide)-imidazole AMP-lyase | SAICAR <=> H+ + Fumarate + AICAR | cytosol | 4.3.2.2 | S7S_RS16460 and S7S_RS08925 | -
rxn03137_c0: 10-Formyltetrahydrofolate:5'-phosphoribosyl-5-amino-4-imidazolecarboxamide formyltransferase | 10-Formyltetrahydrofolate + AICAR <=> Tetrahydrofolate + FAICAR | cytosol | 2.1.2.3 | S7S_RS14045 | -
rxn03004_c0: 10-Formyltetrahydrofolate:5'-phosphoribosylglycinamide formyltransferase | 10-Formyltetrahydrofolate + GAR <=> H+ + Tetrahydrofolate + N-Formyl-GAR | cytosol | 2.1.2.2 | S7S_RS11655 | -
rxn03084_c0: 5'-Phosphoribosylformylglycinamide:L-glutamine amido-ligase (ADP-forming) | H2O + ATP + L-Glutamine + N-Formyl-GAR => ADP + Phosphate + L-Glutamate + H+ + 5'-Phosphoribosylformylglycinamidine | cytosol | 6.3.5.3 | S7S_RS04115 | -
rxn02937_c0: 2-(Formamido)-N1-(5-phosphoribosyl)acetamidine cyclo-ligase (ADP-forming) | ATP + 5'-Phosphoribosylformylglycinamidine <=> ADP + Phosphate + H+ + AIR | cytosol | 6.3.3.1 | S7S_RS11650 | -
rxn00832_c0: IMP 1,2-hydrolase (decyclizing) | H2O + IMP <=> FAICAR | cytosol | 2.1.2.3, 3.5.4.10 | S7S_RS14045 | -
rxn00831_c0: Inosine 5'-monophosphate phosphohydrolase | H2O + IMP => Phosphate + Inosine | cytosol | 3.1.3.5, 3.1.3.99 | S7S_RS09680 | -
rxn00834_c0: IMP:NAD+ oxidoreductase | H2O + NAD + IMP <=> NADH + H+ + XMP | cytosol | 1.1.1.205 | S7S_RS03825 | -
rxn00917_c0: Xanthosine-5'-phosphate:L-glutamine amido-ligase (AMP-forming) | H2O + ATP + L-Glutamine + XMP => PPi + AMP + L-Glutamate + 3 H+ + GMP | cytosol | 6.3.5.2 | S7S_RS11285 | -
rxn00913_c0: Guanosine 5'-monophosphate phosphohydrolase | H2O + GMP => Phosphate + Guanosine | cytosol | 3.1.3.5 | S7S_RS09680 | -
rxn00239_c0: ATP:GMP phosphotransferase | ATP + H+ + GMP <=> ADP + GDP | cytosol | 2.7.4.8 | S7S_RS00285 | -
rxn01961_c0: Xanthosine 5'-phosphate phosphohydrolase | H2O + XMP => Phosphate + Xanthosine | cytosol | 3.1.3.5 | S7S_RS09680 | -
rxn00242_c0: guanosine-3',5'-bis(diphosphate) 3'-diphosphohydrolase | H2O + Guanosine 3',5'-bis(diphosphate) => PPi + GDP | cytosol | 3.1.7.2 | S7S_RS00275 | -
rxn00097_c0: ATP:AMP phosphotransferase | ATP + AMP + H+ <=> 2 ADP | cytosol | 2.7.4.3 | S7S_RS12365 | -
rxn02938_c0: 1-(5-Phospho-D-ribosyl)-5-amino-4-imidazolecarboxylate carboxy-lyase | H+ + 5'-Phosphoribosyl-4-carboxy-5-aminoimidazole => CO2 + AIR | cytosol | 4.1.1.21 | (S7S_RS16360 and S7S_RS16365) or S7S_RS16365 or S7S_RS16360 | -
rxn04457_c0: rxn04457 | 5-Hydroxy-2-oxo-4-ureido-2,5-dihydro-1H-imidazole-5-carboxylate => CO2 + (R)-Allantoin | cytosol | - | - | -
rxn00790_c0: 5-phosphoribosylamine:diphosphate phospho-alpha-D-ribosyltransferase (glutamate-amidating) | H2O + L-Glutamine + PRPP => PPi + L-Glutamate + H+ + 5-Phosphoribosylamine | cytosol | 2.4.2.14 | S7S_RS08300 | -
rxn02895_c0: 5-Phospho-D-ribosylamine:glycine ligase (ADP-forming) | ATP + Glycine + 5-Phosphoribosylamine => ADP + Phosphate + H+ + GAR | cytosol | 6.3.4.13 | S7S_RS14050 | -
rxn00237_c0: ATP:GDP phosphotransferase | ATP + GDP <=> ADP + GTP | cytosol | 2.7.4.6 | S7S_RS03760 | -
rxn00132_c0: Adenosine 5'-monophosphate phosphohydrolase | H2O + AMP => Phosphate + Adenosine | cytosol | 3.1.3.5 | S7S_RS09680 | -
rxn00095_c0: P1,P4-bis(5'-adenosyl)-tetraphosphate nucleotidebisphosphohydrolase | H2O + AppppA => 2 ADP | cytosol | 3.6.1.41 | S7S_RS15010 | -
rxn00915_c0: GMP:diphosphate 5-phospho-alpha-D-ribosyltransferase | PRPP + Guanine => PPi + H+ + GMP | cytosol | 2.4.2.22, 2.4.2.7, 2.4.2.8 | S7S_RS10210 | -
rxn03147_c0: 1-(5-Phosphoribosyl)-5-amino-4-carboxyimidazole:L-aspartate ligase (ADP-forming) | ATP + L-Aspartate + 5'-Phosphoribosyl-4-carboxy-5-aminoimidazole => ADP + Phosphate + H+ + SAICAR | cytosol | 6.3.2.6 | S7S_RS06445 | -
rxn01544_c0: XMP:pyrophosphate phosphoribosyltransferase | PRPP + XAN => PPi + H+ + XMP | cytosol | 2.4.2.22, 2.4.2.8 | S7S_RS10210 | -
rxn00515_c0: ATP:IDP phosphotransferase | ATP + IDP <=> ADP + ITP | cytosol | 2.7.4.6 | S7S_RS03760 | -
rxn00775_c0: ADPribose ribophosphohydrolase | H2O + ADPribose => AMP + 2 H+ + ribose-5-phosphate | cytosol | 3.6.1.-, 3.6.1.13, 3.6.1.21 | S7S_RS02340 | -
rxn05231_c0: 2'-Deoxyadenosine 5'-diphosphate:oxidized-thioredoxin 2'-oxidoreductase | ADP + trdrd => H2O + dADP + trdox | cytosol | 1.17.4.1 | S7S_RS05865 or S7S_RS05870 | -
rxn01127_c0: ATP:dAMP phosphotransferase | ATP + H+ + dAMP <=> ADP + dADP | cytosol | 2.7.4.11, 2.7.4.3 | S7S_RS12365 | -
rxn00839_c0: ATP:dADP phosphotransferase | ATP + dADP <=> ADP + dATP | cytosol | 2.7.4.6 | S7S_RS03760 | -
rxn00379_c0: ATP:sulfate adenylyltransferase | ATP + Sulfate <=> PPi + APS | cytosol | 2.7.7.4 | S7S_RS10515 or S7S_RS10510 | -
rxn00361_c0: ATP:adenylylsulfate 3'-phosphotransferase | ATP + APS <=> ADP + 3-phosphoadenylylsulfate + H+ | cytosol | 2.7.1.25 | S7S_RS10570 | -
rxn00303_c0: ATP:GTP 3'-diphosphotransferase | ATP + GTP <=> AMP + 2 H+ + Guanosine 5'-triphosphate,3'-diphosphate | cytosol | 2.7.6.5 | S7S_RS12430 or S7S_RS00275 | -
rxn00065_c0: ATP diphosphate-lyase (cyclizing; 3',5'-cyclic-AMP-forming) | ATP => PPi + H+ + cAMP | cytosol | 4.6.1.1 | (S7S_RS03050 and S7S_RS07135) or (S7S_RS03050 and S7S_RS07135) | -
rxn05233_c0: 2'-Deoxyguanosine 5'-diphosphate:oxidized-thioredoxin 2'-oxidoreductase | GDP + trdrd => H2O + dGDP + trdox | cytosol | 1.17.4.1 | S7S_RS05865 or S7S_RS05870 | -
rxn01509_c0: ATP:(d)GMP phosphotransferase | ATP + H+ + dGMP <=> ADP + dGDP | cytosol | 2.7.4.12, 2.7.4.8 | S7S_RS00285 | -
rxn01353_c0: ATP:dGDP phosphotransferase | ATP + dGDP <=> ADP + dGTP | cytosol | 2.7.4.6 | S7S_RS03760 | -
rxn01445_c0: 2'-Deoxyguanosine 5'-monophosphate phosphohydrolase | H2O + dGMP => Phosphate + Deoxyguanosine | cytosol | 3.1.3.5 | S7S_RS09680 | -
rxn01444_c0: ATP:deoxyguanosine 5'-phosphotransferase | ATP + Deoxyguanosine <=> ADP + H+ + dGMP | cytosol | 2.7.1.113 | S7S_RS16025 | -
rxn01508_c0: ATP:deoxyadenosine 5'-phosphotransferase | ATP + Deoxyadenosine <=> ADP + H+ + dAMP | cytosol | 2.7.1.76 | S7S_RS16025 | -
rxn01507_c0: 2'-Deoxyadenosine 5'-monophosphate phosphohydrolase | H2O + dAMP => Phosphate + Deoxyadenosine | cytosol | 3.1.3.5 | S7S_RS09680 | -

Genes: S7S_RS10210, S7S_RS08925, S7S_RS16460, S7S_RS10570, S7S_RS00275, S7S_RS12365, S7S_RS09680, S7S_RS16360, S7S_RS16365, S7S_RS11285, S7S_RS16025, S7S_RS08300, S7S_RS03760, S7S_RS15805, S7S_RS15010, S7S_RS00285, S7S_RS06445, S7S_RS14045, S7S_RS02340, S7S_RS14050, S7S_RS05865, S7S_RS05870, S7S_RS10515, S7S_RS10510, S7S_RS12430, S7S_RS03050, S7S_RS07135, S7S_RS11650, S7S_RS03825, S7S_RS04115, S7S_RS11655